A KEGG organism pathway
Organism: Shewanella sp. JNE2 (Prokaryotes > Bacteria > other Gammaproteobacteria > Shewanella)
Projected from a reference pathway through KEGG orthologs, so not all of it need apply to this organism.

[Interactions and regulation (reference wiring, genes placed by orthology)]
  MZ182_10765 [iscS] activates MZ182_05155 [TST].
  MZ182_10765 [iscS] activates tusA/MZ182_08435 [tusA].
  tusA/MZ182_08435 [tusA] activates tusD.
  tusD activates tusC and MZ182_10040 [tusE].
  MZ182_10040 [tusE] activates mnmA by binding.
  moaD binds moeB.
  moaD activates moaE.
  MZ182_10765 [iscS] activates moeB.
  tusB activates tusC.
  MZ182_10765 [iscS] activates thiI.
  thiI binds MZ182_09780 [thiF].
  thiS activates MZ182_09780 [thiF].

[Genes]
  MZ182_10765: IscS subfamily cysteine desulfurase [K04487; EC 2.8.1.7]
  MZ182_05155: sulfurtransferase [K01011; EC 2.8.1.1, 2.8.1.2]
  tusA (MZ182_00055): sulfurtransferase TusA [K04085; EC 2.8.1.-]
  MZ182_08435: sulfurtransferase TusA family protein [K04085; EC 2.8.1.-]
  tusB (MZ182_10035): sulfurtransferase complex subunit TusB [K07237]
  tusC (MZ182_10030): sulfurtransferase complex subunit TusC [K07236]
  tusD (MZ182_10025): sulfurtransferase complex subunit TusD [K07235; EC 2.8.1.-]
  MZ182_10040: TusE/DsrC/DsvC family sulfur relay protein [K11179; EC 2.8.1.-]
  mnmA (MZ182_11195): tRNA 2-thiouridine(34) synthase MnmA [K00566; EC 2.8.1.13]
  moaE (MZ182_01240): molybdopterin synthase catalytic subunit MoaE [K03635; EC 2.8.1.12]
  moaA (MZ182_00350): GTP 3',8-cyclase MoaA [K03639; EC 4.1.99.22]
  moaA (MZ182_01225): GTP 3',8-cyclase MoaA [K03639; EC 4.1.99.22]
  moaD (MZ182_01235): molybdopterin synthase sulfur carrier subunit [K03636]
  moeB (MZ182_19665): molybdopterin-synthase adenylyltransferase MoeB [K21029; EC 2.7.7.80]
  moaC (MZ182_01230): cyclic pyranopterin monophosphate synthase MoaC [K03637; EC 4.6.1.17]
  mog (MZ182_20030): molybdopterin adenylyltransferase [K03831; EC 2.7.7.75]
  thiI (MZ182_06105): tRNA 4-thiouridine(8) synthase ThiI [K03151; EC 2.8.1.4]
  thiS (MZ182_09785): sulfur carrier protein ThiS [K03154]
  MZ182_09780: HesA/MoeB/ThiF family protein [K03148; EC 2.7.7.73]

Name of this pathway: Sulfur relay system - Shewanella sp. JNE2
KEGG pathway shej04122
Class: Genetic Information Processing > Folding, sorting and degradation
